# Protein export - Mycoplasmoides gallisepticum S6
KEGG pathway mgz03060
Organism: Mycoplasmoides gallisepticum S6 (Prokaryotes > Bacteria > Mycoplasmatota > Mycoplasmoides)
Projected from a reference pathway through KEGG orthologs, so not all of it need apply to this organism.
Class: Genetic Information Processing > Folding, sorting and degradation

[Genes]
GCW_91886: signal recognition particle 4.5S RNA [K01983]
secA (GCW_00165): preprotein translocase subunit SecA [K03070; EC 7.4.2.8]
secE (GCW_03635): preprotein translocase subunit SecE [K03073]
secG (GCW_02630): preprotein translocase subunit SecG [K03075]
secY (GCW_00375): preprotein translocase subunit SecY [K03076]
GCW_01495: signal peptidase I [K03100; EC 3.4.21.89]
lspA (GCW_01225): peptidase A8 [K03101; EC 3.4.23.36]
ffh (GCW_01640): signal recognition particle protein Srp54 [K03106; EC 3.6.5.4]
ftsY (GCW_01000): fused signal recognition particle receptor [K03110]
yidC (GCW_00040): YidC/Oxa1 family membrane protein insertase [K03217]
GCW_01085: SecD/SecF fusion protein [K12257]
